Glutathione metabolism in Lactobacillus coleohominis 101-4-CHN
Subsystem of AGORA 1.03 Lactobacillus coleohominis 101-4-CHN, a genome-scale metabolic model of Lactobacillus coleohominis 101-4-CHN. It holds 3 reactions and 5 genes.

- L-cysteinylglycine + H2O => L-cysteine + Glycine in the cytosol. Alanyl Aminopeptidase (Cys-Gly) (EC 3.4.11.1, 3.4.11.2, 3.4.11.23), encoded by g.2455.peg.1092 or g.2455.peg.1086 or g.2455.peg.1184.
- ATP + L-cysteine + L-glutamate(1-) => ADP + gamma-L-Glutamyl-L-cysteine + H+ + phosphate in the cytosol. Gamma-Glutamylcysteine Synthetase (EC 6.3.2.2), encoded by g.2455.peg.2 or g.2455.peg.1025.
- L-cysteinylglycine + L-glutamate(1-) => Reduced glutathione + H2O in the cytosol. Gamma-glutamyltransferase, encoded by unknown gene.